blankName (JBiaggi/GECKO): Transport, Golgi
Organism: Yarrowia lipolytica CLIB122
10 reactions.

- GDP [Golgi] → GDP [cytoplasm]. GDP transport, no gene assigned.
- GDP [cytoplasm] → GDP [Golgi]. GDP transport (reversible), no gene assigned.
- H2O [cytoplasm] → H2O [Golgi]. water diffusion, no gene assigned.
- H2O [Golgi] → H2O [cytoplasm]. water diffusion (reversible), no gene assigned.
- complex sphingolipid [Golgi] → complex sphingolipid [cytoplasm]. complex sphingolipid transport, no gene assigned.
- complex sphingolipid [cytoplasm] → complex sphingolipid [Golgi]. complex sphingolipid transport (reversible), no gene assigned.
- GDP-alpha-D-mannose [cytoplasm] → GDP-alpha-D-mannose [Golgi]. GDP-alpha-D-mannose transport, no gene assigned.
- GDP-alpha-D-mannose [Golgi] → GDP-alpha-D-mannose [cytoplasm]. GDP-alpha-D-mannose transport (reversible), no gene assigned.
- H+_p+1 [cytoplasm] → H+_p+1 [Golgi]. H+ diffusion, no gene assigned.
- H+_p+1 [Golgi] → H+_p+1 [cytoplasm]. H+ diffusion (reversible), no gene assigned.